Cardiolipin Biosynthesis CL(i-12:0/a-25:0/i-12:0/a-21:0) (SMP0050849, PW051757)

Organism: Homo sapiens
Category: Metabolite Pathway / Disease

Summary
Cardiolipin (CL) is an important component of the inner mitochondrial membrane where it constitutes about 20% of the total lipid composition. It is essential for the optimal function of numerous enzymes that are involved in mitochondrial energy metabolism. (Wikipedia) Cardiolipin biosynthesis occurs mainly in the mitochondria, but there also exists an alternative synthesis route for CDP-diacylglycerol that takes place in the endoplasmic reticulum. This second route may supplement this pathway. All membrane-localized enzymes are coloured dark green in the image. First, dihydroxyacetone phosphate (or glycerone phosphate) from glycolysis is used by the cytosolic enzyme glycerol-3-phosphate dehydrogenase [NAD(+)] to synthesize sn-glycerol 3-phosphate. Second, the mitochondrial outer membrane enzyme glycerol-3-phosphate acyltransferase esterifies an acyl-group to the sn-1 position of sn-glycerol 3-phosphate to form 1-acyl-sn-glycerol 3-phosphate (lysophosphatidic acid or LPA). Third, the enzyme 1-acyl-sn-glycerol-3-phosphate acyltransferase converts LPA into phosphatidic acid (PA or 1,2-diacyl-sn-glycerol 3-phosphate) by esterifying an acyl-group to the sn-2 position of the glycerol backbone. PA is then transferred to the inner mitochondrial membrane to continue cardiolipin synthesis. Fourth, magnesium-dependent phosphatidate cytidylyltransferase catalyzes the conversion of PA into CDP-diacylglycerol. Fifth, CDP-diacylglycerol--glycerol-3-phosphate 3-phosphatidyltransferase synthesizes phosphatidylglycerophosphate (PGP). Sixth, phosphatidylglycerophosphatase and protein-tyrosine phosphatase dephosphorylates PGP to form phosphatidylglycerol (PG). Last, cardiolipin synthase catalyzes the synthesis of cardiolipin by transferring a phosphatidyl group from a second CDP-diacylglycerol to PG. It requires a divalent metal cation cofactor. Newly synthesized cardiolipins undergo remodeling, a process carried out by the enzyme tafazzin. A mutated tafazzin gene disrupts this post-synthetic remodeling and causes Barth syndrome (BTHS), an X-linked human disease (PMID: 16973164). BTHS patients seem to lack acyl specificity and consequently, many potential cardiolipin species can exist (PMID: 16226238).

Proteins
Phosphatidate cytidylyltransferase 2 (CDS2, O95674); Cardiolipin synthase (CRLS1, Q9UJA2); CDP-diacylglycerol--glycerol-3-phosphate 3-phosphatidyltransferase, mitochondrial (PGS1, Q32NB8); Glycerol-3-phosphate acyltransferase 1, mitochondrial (GPAM, Q9HCL2); Glycerol-3-phosphate dehydrogenase [NAD(+)], cytoplasmic (GPD1, P21695); Phosphatidylglycerophosphatase and protein-tyrosine phosphatase 1 (PTPMT1, Q8WUK0); 1-acyl-sn-glycerol-3-phosphate acyltransferase epsilon (AGPAT5, Q9NUQ2)

Metabolites
Anteisopentacosanoyl-CoA; CDP-DG(i-12:0/a-21:0); CDP-DG(i-12:0/a-25:0); CL(i-12:0/a-25:0/i-12:0/a-21:0); Coenzyme A; Cytidine monophosphate; Cytidine triphosphate; Dihydroxyacetone phosphate; Glycerol 3-phosphate; Hydrogen Ion; Isododecanoyl-CoA; LPA(i-12:0/0:0); NAD; NADH; PA(i-12:0/a-25:0); PG(i-12:0/a-25:0); PGP(i-12:0/a-25:0); Phosphate; Pyrophosphate; Water

Steps
1. NADH + Dihydroxyacetone phosphate + Hydrogen Ion => NAD + Glycerol 3-phosphate; enzyme: Glycerol-3-phosphate dehydrogenase [NAD(+)], cytoplasmic (GPD1)
2. Isododecanoyl-CoA + Glycerol 3-phosphate => Coenzyme A + LPA(i-12:0/0:0); enzyme: Glycerol-3-phosphate acyltransferase 1, mitochondrial (GPAM)
3. LPA(i-12:0/0:0) + Anteisopentacosanoyl-CoA => Coenzyme A + PA(i-12:0/a-25:0); enzyme: 1-acyl-sn-glycerol-3-phosphate acyltransferase epsilon (AGPAT5)
4. PA(i-12:0/a-25:0) + Cytidine triphosphate => CDP-DG(i-12:0/a-25:0) + Pyrophosphate; enzyme: Phosphatidate cytidylyltransferase 2 (CDS2); EC 2.7.7.41
5. CDP-DG(i-12:0/a-25:0) + Glycerol 3-phosphate => Cytidine monophosphate + PGP(i-12:0/a-25:0); enzyme: CDP-diacylglycerol--glycerol-3-phosphate 3-phosphatidyltransferase, mitochondrial (PGS1); EC 2.7.8.5
6. Water + PGP(i-12:0/a-25:0) => PG(i-12:0/a-25:0) + Phosphate; enzyme: Phosphatidylglycerophosphatase and protein-tyrosine phosphatase 1 (PTPMT1)
7. PG(i-12:0/a-25:0) + CDP-DG(i-12:0/a-21:0) => Cytidine monophosphate + CL(i-12:0/a-25:0/i-12:0/a-21:0); enzyme: Cardiolipin synthase (CRLS1)

Linked pathways
Glycolysis via Dihydroxyacetone phosphate

References
PMID 16678169, PMID 21173190, PMID 22409430, PMID 18238778, PMID 16460752, PMID 24549054, PMID 7772607, PMID 14702039, PMID 17974005